EMBL GEMs Erythrobacter litoralis DSM 8509: Inorganic Ion Transport and Metabolism
Organism: Erythrobacter litoralis DSM 8509
25 reactions and 16 genes.
The model file names no subsystems; reactions are grouped by the subsystem or pathway that their identifiers have in BiGG, VMH, KEGG or MetaCyc, so a group may be only a fragment of its pathway.

reaction | equation | compartment | EC | gene rule | PMID
Calcium / sodium antiporter (1:1) | Calcium [cytosol] + Sodium [periplasm] <=> Sodium [cytosol] + Calcium [periplasm] | several | - | WP_034900488.1 or WP_034904755.1 | -
Chloride transport out via proton antiport (2:1) (periplasm) | H+ [cytosol] + 2 Chloride [periplasm] => 2 Chloride [cytosol] + H+ [periplasm] | several | - | - | -
Cobalt (Co+2) transport out via proton antiport (periplasm) | Co2+ [cytosol] + H+ [periplasm] => H+ [cytosol] + Co2+ [periplasm] | several | - | WP_034903690.1 | -
Cuprous Oxidase (Cu+1) | 4 Cu+ + 4 H+ + O2 => 4 Cu2+ + 2 H2O | periplasm | 1.16.3 | WP_034905850.1 | -
Enterochelin Esterase | Enterochelin + 3 H2O => 3 2,3-dihydroxybenzoylserine + 3 H+ | cytosol | 3.1.1 | - | -
Iron (II) transport via ABC system (periplasm) | ATP [cytosol] + H2O [cytosol] + Fe2+ [periplasm] => ADP [cytosol] + Fe2+ [cytosol] + H+ [cytosol] + Phosphate [cytosol] | several | - | WP_034903524.1 | -
Iron (II) transport in via proton symport (periplasm) | Fe2+ [periplasm] + H+ [periplasm] => Fe2+ [cytosol] + H+ [cytosol] | several | - | WP_081845574.1 | -
Enterochelin transport (secretion periplasm) | Enterochelin [periplasm] + H+ [periplasm] => H+ [cytosol] + Enterochelin [extracellular space] | several | - | WP_034902957.1 | -
Ferroxidase | 4 Fe2+ + 4 H+ + O2 => 4 Fe3+ + 2 H2O | periplasm | 1.16.3.1 | WP_034905850.1 | -
Iron (III) transport via ABC system (periplasm to cytoplasm) | ATP [cytosol] + H2O [cytosol] + Fe3+ [periplasm] => ADP [cytosol] + Fe3+ [cytosol] + H+ [cytosol] + Phosphate [cytosol] | several | 3.6.3.30 | WP_034904366.1 and WP_034904368.1 and WP_081845662.1 | -
Manganese (Mn+2) transport out via proton antiport (periplasm) | Mn2+ [cytosol] + H+ [periplasm] => H+ [cytosol] + Mn2+ [periplasm] | several | - | WP_034903690.1 | -
Molybdate transport via ABC system (periplasm) | ATP [cytosol] + H2O [cytosol] + Molybdate [periplasm] => ADP [cytosol] + H+ [cytosol] + Molybdate [cytosol] + Phosphate [cytosol] | several | 3.6.3.29 | - | -
Sodium transport out via proton antiport (cytoplasm to periplasm) | Sodium [cytosol] + H+ [periplasm] => H+ [cytosol] + Sodium [periplasm] | several | - | WP_034905776.1 or WP_051698388.1 | -
Ammonia reversible transport (periplasm) | Ammonium [periplasm] <=> Ammonium [cytosol] | several | - | WP_034905677.1 (can also be spontaneous) | -
Nickle (Ni+2) transport out via proton antiport (periplasm) | Nickel [cytosol] + H+ [periplasm] => H+ [cytosol] + Nickel [periplasm] | several | - | WP_034903690.1 | -
O2 transport via diffusion (periplasm) | O2 [periplasm] <=> O2 [cytosol] | several | - | none (spontaneous) | -
Salmochelin S4 Fe III transport via ABC system periplasm | ATP [cytosol] + H2O [cytosol] + Salmochelin-S4-Fe-III [periplasm] => ADP [cytosol] + H+ [cytosol] + Phosphate [cytosol] + Salmochelin-S4-Fe-III [cytosol] | several | - | - | -
Salmochelin S4 Fe III reduction Fe III unloading | Reduced FMN + 2 Salmochelin-S4-Fe-III => 2 Fe2+ + FMN + 2 H+ + 2 Salmochelin-S4 | cytosol | - | - | -
Salmochelin S4 transport secretion periplasm | H+ [periplasm] + Salmochelin-S4 [periplasm] => H+ [cytosol] + Salmochelin-S4 [extracellular space] | several | - | - | -
Sulfate transport in via proton symport (periplasm to cytoplasm) | H+ [periplasm] + Sulfate [periplasm] => H+ [cytosol] + Sulfate [cytosol] | several | - | - | -
Zinc (Zn+2) transport out via proton antiport (periplasm) | Zinc [cytosol] + H+ [periplasm] => H+ [cytosol] + Zinc [periplasm] | several | - | WP_034903690.1 | -
Cadmium (Cd+2) transport out via proton antiport (periplasm) | Cadmium [cytosol] + H+ [periplasm] => H+ [cytosol] + Cadmium [periplasm] | several | - | WP_034903690.1 | -
Cadmium (+2) transport in via permease (no H+) | Cadmium [periplasm] => Cadmium [cytosol] | several | - | - | -
Potassium transport in via proton symport (periplasm) | H+ [periplasm] + Potassium [periplasm] => H+ [cytosol] + Potassium [cytosol] | several | - | WP_034900873.1 | -
Potassium transport out via proton antiport (periplasm) | Potassium [cytosol] + H+ [periplasm] => H+ [cytosol] + Potassium [periplasm] | several | - | WP_034903379.1 or WP_034904922.1 or WP_051698388.1 | -

Genes: WP_034900488.1, WP_034904755.1, WP_034903690.1, WP_034905850.1, WP_034903524.1, WP_081845574.1, WP_034904366.1, WP_034904368.1, WP_081845662.1, WP_034902957.1, WP_034900873.1, WP_034903379.1, WP_034904922.1, WP_051698388.1, WP_034905776.1, WP_034905677.1